Transport, periplasmatic in Escherichia coli APEC O1 (part 5 of 6)
Subsystem of AGORA2 Escherichia coli APEC O1, a genome-scale metabolic model of Escherichia coli APEC O1, version 2.01. It holds 1140 reactions.

- Morphine 3-Glucuronide [extracellular space] ⇌ Morphine 3-Glucuronide [periplasm]. Morphine 3-Glucuronide diffusion extracellular to periplasm, no gene assigned.
- H+ [periplasm] + Morphine 3-Glucuronide [periplasm] → H+ [cytosol] + Morphine 3-Glucuronide [cytosol]. Glucuronate transport in via proton symport Morphine 3-Glucuronide, periplasmatic, no gene assigned.
- Morphine 6-Glucuronide [extracellular space] ⇌ Morphine 6-Glucuronide [periplasm]. Morphine 6-Glucuronide diffusion extracellular to periplasm, no gene assigned.
- H+ [periplasm] + Morphine 6-Glucuronide [periplasm] → H+ [cytosol] + Morphine 6-Glucuronide [cytosol]. Glucuronate transport in via proton symport Morphine 6-Glucuronide, periplasmatic, no gene assigned.
- Morphine [cytosol] → Morphine [periplasm]. beta-glucuronidase reaction product export Morphine, periplasmatic, no gene assigned.
- Morphine [extracellular space] ⇌ Morphine [periplasm]. Morphine diffusion extracellular to periplasm, no gene assigned.
- methanesulfonate [extracellular space] ⇌ methanesulfonate [periplasm]. methanesulfonate diffusion extracellular to periplasm, no gene assigned.
- ATP [cytosol] + H2O [cytosol] + methanesulfonate [periplasm] → ADP [cytosol] + H+ [cytosol] + methanesulfonate [cytosol] + phosphate [cytosol]. methanesulfonate transport via ABC system (periplasm), periplasmatic, no gene assigned.
- 5-Methyltetrahydrofolate [cytosol] → 5-Methyltetrahydrofolate [periplasm]. Transport of Thf, Extracellular , periplasmatic, no gene assigned.
- Metronidazole Beta-D-Glucuronide [extracellular space] ⇌ Metronidazole Beta-D-Glucuronide [periplasm]. Metronidazole Beta-D-Glucuronide diffusion extracellular to periplasm, no gene assigned.
- H+ [periplasm] + Metronidazole Beta-D-Glucuronide [periplasm] → H+ [cytosol] + Metronidazole Beta-D-Glucuronide [cytosol]. Glucuronate transport in via proton symport Metronidazole Beta-D-Glucuronide, periplasmatic, no gene assigned.
- Metronidazole [cytosol] → Metronidazole [periplasm]. beta-glucuronidase reaction product export Metronidazole, periplasmatic, no gene assigned.
- Metronidazole [extracellular space] ⇌ Metronidazole [periplasm]. Metronidazole diffusion extracellular to periplasm, no gene assigned.
- Sodium [extracellular space] ⇌ Sodium [periplasm]. Sodium diffusion extracellular to periplasm, no gene assigned.
- H+ [cytosol] + Nicotinate [cytosol] ⇌ H+ [periplasm] + Nicotinate [periplasm]. Nicotinic acid transport by proton symport reversible, periplasmatic, no gene assigned.
- Nicotinate [extracellular space] ⇌ Nicotinate [periplasm]. Nicotinate diffusion extracellular to periplasm, no gene assigned.
- H+ [periplasm] + Sodium [cytosol] ⇌ H+ [cytosol] + Sodium [periplasm]. Sodium Proton Antiporter (H:Na Is 1:1), periplasmatic, no gene assigned.
- H+ [cytosol] + Nicotinamide [cytosol] ⇌ H+ [periplasm] + Nicotinamide [periplasm]. Nicotinamide transport by proton symport reversible, periplasmatic, no gene assigned.
- Nicotinamide [extracellular space] ⇌ Nicotinamide [periplasm]. Nicotinamide diffusion extracellular to periplasm, no gene assigned.
- Ammonium [periplasm] ⇌ Ammonium [cytosol]. Transport of Ammonium ion, periplasmatic, no gene assigned.
- Ammonium [extracellular space] ⇌ Ammonium [periplasm]. Ammonium diffusion extracellular to periplasm, no gene assigned.
- NMN [extracellular space] ⇌ NMN [periplasm]. NMN diffusion extracellular to periplasm, no gene assigned.
- NMN [periplasm] → NMN [cytosol]. NMN permease, periplasmatic, no gene assigned.
- Nitrite [extracellular space] ⇌ Nitrite [periplasm]. Nitrite diffusion extracellular to periplasm, no gene assigned.
- H+ [periplasm] + Nitrite [periplasm] → H+ [cytosol] + Nitrite [cytosol]. nitrite transport in via proton symport, irreversible, periplasmatic, no gene assigned.
- Nitrite [cytosol] + Nitrate [periplasm] → Nitrite [periplasm] + Nitrate [cytosol]. nitrate transport in via nitrite antiport, periplasmatic, no gene assigned.
- Nitrate [extracellular space] ⇌ Nitrate [periplasm]. Nitrate diffusion extracellular to periplasm, no gene assigned.
- ATP [cytosol] + H2O [cytosol] + Nitrate [periplasm] → ADP [cytosol] + H+ [cytosol] + Nitrate [cytosol] + phosphate [cytosol]. nitrate transport via ABC system, periplasmatic (EC 3.6.3.26), no gene assigned.
- H+ [periplasm] + Nitrate [periplasm] → H+ [cytosol] + Nitrate [cytosol]. nitrate transport in via proton symport, periplasmatic, no gene assigned.
- Nisoldipine (M5) Glucuronide [extracellular space] ⇌ Nisoldipine (M5) Glucuronide [periplasm]. Nisoldipine (M5) Glucuronide diffusion extracellular to periplasm, no gene assigned.
- H+ [periplasm] + Nisoldipine (M5) Glucuronide [periplasm] → H+ [cytosol] + Nisoldipine (M5) Glucuronide [cytosol]. Glucuronate transport in via proton symport Nisoldipine (M5) Glucuronide, periplasmatic, no gene assigned.
- Nisoldipine (M5) [cytosol] → Nisoldipine (M5) [periplasm]. beta-glucuronidase reaction product export Nisoldipine (M5), periplasmatic, no gene assigned.
- Nisoldipine (M5) [extracellular space] ⇌ Nisoldipine (M5) [periplasm]. Nisoldipine (M5) diffusion extracellular to periplasm, no gene assigned.
- Norverapamil Glucuronide [extracellular space] ⇌ Norverapamil Glucuronide [periplasm]. Norverapamil Glucuronide diffusion extracellular to periplasm, no gene assigned.
- H+ [periplasm] + Norverapamil Glucuronide [periplasm] → H+ [cytosol] + Norverapamil Glucuronide [cytosol]. Glucuronate transport in via proton symport Norverapamil Glucuronide, periplasmatic, no gene assigned.
- Norverapamil [extracellular space] ⇌ Norverapamil [periplasm]. Norverapamil diffusion extracellular to periplasm, no gene assigned.
- N-Hydroxylated Phenacetin Glucuronide [extracellular space] ⇌ N-Hydroxylated Phenacetin Glucuronide [periplasm]. N-Hydroxylated Phenacetin Glucuronide diffusion extracellular to periplasm, no gene assigned.
- N-Hydroxylated Phenacetin Glucuronide [periplasm] + H+ [periplasm] → N-Hydroxylated Phenacetin Glucuronide [cytosol] + H+ [cytosol]. Glucuronate transport in via proton symport N-Hydroxylated Phenacetin Glucuronide, periplasmatic, no gene assigned.
- N-Hydroxylated Phenacetin [cytosol] → N-Hydroxylated Phenacetin [periplasm]. beta-glucuronidase reaction product export N-Hydroxylated Phenacetin, periplasmatic, no gene assigned.
- N-Hydroxylated Phenacetin [extracellular space] ⇌ N-Hydroxylated Phenacetin [periplasm]. N-Hydroxylated Phenacetin diffusion extracellular to periplasm, no gene assigned.
- O2 [periplasm] → O2 [cytosol]. O2 transport in via diffusion, periplasmatic, no gene assigned.
- O2 [extracellular space] ⇌ O2 [periplasm]. O2 diffusion extracellular to periplasm, no gene assigned.
- octadecanoate (n-C18:0) [extracellular space] ⇌ octadecanoate (n-C18:0) [periplasm]. octadecanoate (n-C18:0) diffusion extracellular to periplasm, no gene assigned.
- H+ [periplasm] + octadecanoate (n-C18:0) [periplasm] → H+ [cytosol] + octadecanoate (n-C18:0) [cytosol]. Octadecanoate transport via proton symport, periplasmatic, no gene assigned.
- O-Desmethylepigalantamine Glucuronide [extracellular space] ⇌ O-Desmethylepigalantamine Glucuronide [periplasm]. O-Desmethylepigalantamine Glucuronide diffusion extracellular to periplasm, no gene assigned.
- H+ [periplasm] + O-Desmethylepigalantamine Glucuronide [periplasm] → H+ [cytosol] + O-Desmethylepigalantamine Glucuronide [cytosol]. Glucuronate transport in via proton symport O-Desmethylepigalantamine Glucuronide, periplasmatic, no gene assigned.
- O-Desmethylepigalantamine [cytosol] → O-Desmethylepigalantamine [periplasm]. beta-glucuronidase reaction product export O-Desmethylepigalantamine, periplasmatic, no gene assigned.
- O-Desmethylepigalantamine [extracellular space] ⇌ O-Desmethylepigalantamine [periplasm]. O-Desmethylepigalantamine diffusion extracellular to periplasm, no gene assigned.
- O-Desmethylgalantamine Glucuronide [extracellular space] ⇌ O-Desmethylgalantamine Glucuronide [periplasm]. O-Desmethylgalantamine Glucuronide diffusion extracellular to periplasm, no gene assigned.
- H+ [periplasm] + O-Desmethylgalantamine Glucuronide [periplasm] → H+ [cytosol] + O-Desmethylgalantamine Glucuronide [cytosol]. Glucuronate transport in via proton symport O-Desmethylgalantamine Glucuronide, periplasmatic, no gene assigned.
- O-Desmethylgalantamine [cytosol] → O-Desmethylgalantamine [periplasm]. beta-glucuronidase reaction product export O-Desmethylgalantamine, periplasmatic, no gene assigned.
- O-Desmethylgalantamine [extracellular space] ⇌ O-Desmethylgalantamine [periplasm]. O-Desmethylgalantamine diffusion extracellular to periplasm, no gene assigned.
- Etravarine Monohydroxylated Glucuronide (M7) [extracellular space] ⇌ Etravarine Monohydroxylated Glucuronide (M7) [periplasm]. Etravarine Monohydroxylated Glucuronide (M7) diffusion extracellular to periplasm, no gene assigned.
- H+ [periplasm] + Etravarine Monohydroxylated Glucuronide (M7) [periplasm] → H+ [cytosol] + Etravarine Monohydroxylated Glucuronide (M7) [cytosol]. Glucuronate transport in via proton symport Etravarine Monohydroxylated Glucuronide (M7), periplasmatic, no gene assigned.
- Etravarine Monohydroxylated (M1, M2, M3) [cytosol] → Etravarine Monohydroxylated (M1, M2, M3) [periplasm]. beta-glucuronidase reaction product export Etravarine Monohydroxylated (M1  M2  M3), periplasmatic, no gene assigned.
- Etravarine Monohydroxylated (M1, M2, M3) [extracellular space] ⇌ Etravarine Monohydroxylated (M1, M2, M3) [periplasm]. Etravarine Monohydroxylated (M1, M2, M3) diffusion extracellular to periplasm, no gene assigned.
- Phenobarbital O-Glucuronide [extracellular space] ⇌ Phenobarbital O-Glucuronide [periplasm]. Phenobarbital O-Glucuronide diffusion extracellular to periplasm, no gene assigned.
- H+ [periplasm] + Phenobarbital O-Glucuronide [periplasm] → H+ [cytosol] + Phenobarbital O-Glucuronide [cytosol]. Glucuronate transport in via proton symport Phenobarbital O-Glucuronide, periplasmatic, no gene assigned.
- P-Hydroxyphenobarbital [cytosol] → P-Hydroxyphenobarbital [periplasm]. beta-glucuronidase reaction product export P-Hydroxyphenobarbital, periplasmatic, no gene assigned.
- P-Hydroxyphenobarbital [extracellular space] ⇌ P-Hydroxyphenobarbital [periplasm]. P-Hydroxyphenobarbital diffusion extracellular to periplasm, no gene assigned.
- oxalate(2-) [cytosol] → oxalate(2-) [periplasm]. Oxalate secretion by diffusion, periplasmatic, no gene assigned.
- oxalate(2-) [extracellular space] ⇌ oxalate(2-) [periplasm]. oxalate(2-) diffusion extracellular to periplasm, no gene assigned.
- phenylacetate [extracellular space] ⇌ phenylacetate [periplasm]. phenylacetate diffusion extracellular to periplasm, no gene assigned.
- H+ [periplasm] + phenylacetate [periplasm] ⇌ H+ [cytosol] + phenylacetate [cytosol]. phenylacetate transport in via proton symporter, periplasmatic, no gene assigned.
- Lead [extracellular space] ⇌ Lead [periplasm]. Lead diffusion extracellular to periplasm, no gene assigned.
- ATP [cytosol] + H2O [cytosol] + Lead [cytosol] → ADP [cytosol] + H+ [cytosol] + Lead [periplasm] + phosphate [cytosol]. Lead (Pb+2) ABC transporter, periplasmatic, no gene assigned.
- p-Cresol [extracellular space] ⇌ p-Cresol [periplasm]. p-Cresol diffusion extracellular to periplasm, no gene assigned.
- H+ [periplasm] + p-Cresol [periplasm] ⇌ H+ [cytosol] + p-Cresol [cytosol]. p-cresol transport via proton symport, periplasmatic, no gene assigned.
- Protoheme [extracellular space] ⇌ Protoheme [periplasm]. Protoheme diffusion extracellular to periplasm, no gene assigned.
- ATP [cytosol] + H2O [cytosol] + Protoheme [periplasm] → ADP [cytosol] + H+ [cytosol] + Protoheme [cytosol] + phosphate [cytosol]. Heme transport via ABC system, periplasmatic, no gene assigned.
- L-phenylalanine [extracellular space] ⇌ L-phenylalanine [periplasm]. L-phenylalanine diffusion extracellular to periplasm, no gene assigned.
- H+ [periplasm] + L-phenylalanine [periplasm] → H+ [cytosol] + L-phenylalanine [cytosol]. L-phenylalanine transport via proton symport, periplasmatic, no gene assigned.
- L-phenylalanine [periplasm] ⇌ L-phenylalanine [cytosol]. Transport of L-Phenylalanine  via Diffusion, periplasmatic, no gene assigned.
- 3-(3-Hydroxyphenyl)Propionate Glucuronide [extracellular space] ⇌ 3-(3-Hydroxyphenyl)Propionate Glucuronide [periplasm]. 3-(3-Hydroxyphenyl)Propionate Glucuronide diffusion extracellular to periplasm, no gene assigned.
- H+ [periplasm] + 3-(3-Hydroxyphenyl)Propionate Glucuronide [periplasm] → H+ [cytosol] + 3-(3-Hydroxyphenyl)Propionate Glucuronide [cytosol]. Glucuronate transport in via proton symport 3-(3-Hydroxyphenyl)Propionate Glucuronide, periplasmatic, no gene assigned.
- p-hydroxyphenylpropionic acid [cytosol] → p-hydroxyphenylpropionic acid [periplasm]. beta-glucuronidase reaction product export 3-(3-hydroxyphenyl)propionate, periplasmatic, no gene assigned.
- p-hydroxyphenylpropionic acid [extracellular space] ⇌ p-hydroxyphenylpropionic acid [periplasm]. p-hydroxyphenylpropionic acid diffusion extracellular to periplasm, no gene assigned.
- Phenacetin Glucuronide [extracellular space] ⇌ Phenacetin Glucuronide [periplasm]. Phenacetin Glucuronide diffusion extracellular to periplasm, no gene assigned.
- H+ [periplasm] + Phenacetin Glucuronide [periplasm] → H+ [cytosol] + Phenacetin Glucuronide [cytosol]. Glucuronate transport in via proton symport Phenacetin Glucuronide, periplasmatic, no gene assigned.
- Pimelate [extracellular space] ⇌ Pimelate [periplasm]. Pimelate diffusion extracellular to periplasm, no gene assigned.
- Pimelate [periplasm] ⇌ Pimelate [cytosol]. pimelate transport via diffusion, reversible, periplasmatic, no gene assigned.
- ATP [cytosol] + H2O [cytosol] + phosphate [periplasm] → ADP [cytosol] + H+ [cytosol] + 2 phosphate [cytosol]. phosphate transport via ABC system, periplasmatic, no gene assigned.
- H+ [periplasm] + phosphate [periplasm] → H+ [cytosol] + phosphate [cytosol]. PIt6b irreversible, periplasmatic, no gene assigned.
- 3 Sodium [periplasm] + phosphate [periplasm] → 3 Sodium [cytosol] + phosphate [cytosol]. PIt7ir, periplasmatic, no gene assigned.
- phosphate [extracellular space] ⇌ phosphate [periplasm]. hydrogenphosphate diffusion extracellular to periplasm, no gene assigned.
- (R)-Pantothenate [extracellular space] ⇌ (R)-Pantothenate [periplasm]. (R)-Pantothenate diffusion extracellular to periplasm, no gene assigned.
- Sodium [periplasm] + (R)-Pantothenate [periplasm] → Sodium [cytosol] + (R)-Pantothenate [cytosol]. Pantothenate sodium symporter, periplasmatic, no gene assigned.
- H+ [cytosol] + Propionate [cytosol] ⇌ H+ [periplasm] + Propionate [periplasm]. Propionate transport via proton symport reversible, periplasmatic, no gene assigned.
- Propionate [extracellular space] ⇌ Propionate [periplasm]. propionate diffusion extracellular to periplasm, no gene assigned.
- Diphosphate [cytosol] → Diphosphate [periplasm]. Diphosphate exporter, periplasmatic, no gene assigned.
- Diphosphate [extracellular space] ⇌ Diphosphate [periplasm]. Diphosphate diffusion extracellular to periplasm, no gene assigned.
- Phenylpropanoate [extracellular space] ⇌ Phenylpropanoate [periplasm]. Phenylpropanoate diffusion extracellular to periplasm, no gene assigned.
- H+ [periplasm] + Phenylpropanoate [periplasm] ⇌ H+ [cytosol] + Phenylpropanoate [cytosol]. 3-phenylpropionate transport via proton symport, reversible, periplasmatic, no gene assigned.
- Probenecid Acyl Beta-D-Glucuronide [extracellular space] ⇌ Probenecid Acyl Beta-D-Glucuronide [periplasm]. Probenecid Acyl Beta-D-Glucuronide diffusion extracellular to periplasm, no gene assigned.
- H+ [periplasm] + Probenecid Acyl Beta-D-Glucuronide [periplasm] → H+ [cytosol] + Probenecid Acyl Beta-D-Glucuronide [cytosol]. Glucuronate transport in via proton symport Probenecid Acyl Beta-D-Glucuronide, periplasmatic, no gene assigned.
- Probenecid [cytosol] → Probenecid [periplasm]. beta-glucuronidase reaction product export Probenecid, periplasmatic, no gene assigned.
- Probenecid [extracellular space] ⇌ Probenecid [periplasm]. Probenecid diffusion extracellular to periplasm, no gene assigned.
- Prontosil Glucuronide [extracellular space] ⇌ Prontosil Glucuronide [periplasm]. Prontosil Glucuronide diffusion extracellular to periplasm, no gene assigned.
- H+ [periplasm] + Prontosil Glucuronide [periplasm] → H+ [cytosol] + Prontosil Glucuronide [cytosol]. Glucuronate transport in via proton symport Prontosil Glucuronide, periplasmatic, no gene assigned.
- Prontosil [cytosol] → Prontosil [periplasm]. beta-glucuronidase reaction product export Prontosil, periplasmatic, no gene assigned.
- Prontosil [extracellular space] ⇌ Prontosil [periplasm]. Prontosil diffusion extracellular to periplasm, no gene assigned.
- Propranolol Glucuronide [extracellular space] ⇌ Propranolol Glucuronide [periplasm]. Propranolol Glucuronide diffusion extracellular to periplasm, no gene assigned.
- H+ [periplasm] + Propranolol Glucuronide [periplasm] → H+ [cytosol] + Propranolol Glucuronide [cytosol]. Glucuronate transport in via proton symport Propranolol Glucuronide, periplasmatic, no gene assigned.
- Propranolol [cytosol] → Propranolol [periplasm]. beta-glucuronidase reaction product export Propranolol, periplasmatic, no gene assigned.
- Propranolol [extracellular space] ⇌ Propranolol [periplasm]. Propranolol diffusion extracellular to periplasm, no gene assigned.
- L-proline [extracellular space] ⇌ L-proline [periplasm]. L-proline diffusion extracellular to periplasm, no gene assigned.
- L-proline [periplasm] ⇌ L-proline [cytosol]. Transport of Proline via Pat4, periplasmatic, no gene assigned.
- ATP [cytosol] + H2O [cytosol] + L-proline [periplasm] → ADP [cytosol] + H+ [cytosol] + phosphate [cytosol] + L-proline [cytosol]. L-proline transport via ABC system, periplasmatic, no gene assigned.
- H+ [periplasm] + L-proline [periplasm] → H+ [cytosol] + L-proline [cytosol]. L proline transport in via proton symport, periplasmatic, no gene assigned.
- Sodium [periplasm] + L-proline [periplasm] → Sodium [cytosol] + L-proline [cytosol]. Na+/Proline-L Symporter, periplasmatic, no gene assigned.
- Paroxetine Mii Glucuronide [extracellular space] ⇌ Paroxetine Mii Glucuronide [periplasm]. Paroxetine Mii Glucuronide diffusion extracellular to periplasm, no gene assigned.
- H+ [periplasm] + Paroxetine Mii Glucuronide [periplasm] → H+ [cytosol] + Paroxetine Mii Glucuronide [cytosol]. Glucuronate transport in via proton symport Paroxetine Mii Glucuronide, periplasmatic, no gene assigned.
- Paroxetine Mii [cytosol] → Paroxetine Mii [periplasm]. beta-glucuronidase reaction product export Paroxetine Mii, periplasmatic, no gene assigned.
- Paroxetine Mii [extracellular space] ⇌ Paroxetine Mii [periplasm]. Paroxetine Mii diffusion extracellular to periplasm, no gene assigned.
- Paroxetine Mi Glucuronide [extracellular space] ⇌ Paroxetine Mi Glucuronide [periplasm]. Paroxetine Mi Glucuronide diffusion extracellular to periplasm, no gene assigned.
- H+ [periplasm] + Paroxetine Mi Glucuronide [periplasm] → H+ [cytosol] + Paroxetine Mi Glucuronide [cytosol]. Glucuronate transport in via proton symport Paroxetine Mi Glucuronide, periplasmatic, no gene assigned.
- Paroxetine Mi [cytosol] → Paroxetine Mi [periplasm]. beta-glucuronidase reaction product export Paroxetine Mi, periplasmatic, no gene assigned.
- Paroxetine Mi [extracellular space] ⇌ Paroxetine Mi [periplasm]. Paroxetine Mi diffusion extracellular to periplasm, no gene assigned.
- pitavastatin-glucuronide [extracellular space] ⇌ pitavastatin-glucuronide [periplasm]. pitavastatin-glucuronide diffusion extracellular to periplasm, no gene assigned.
- H+ [periplasm] + pitavastatin-glucuronide [periplasm] → H+ [cytosol] + pitavastatin-glucuronide [cytosol]. Glucuronate transport in via proton symport pitavastatin-glucuronide, periplasmatic, no gene assigned.
- pitavastatin [cytosol] → pitavastatin [periplasm]. beta-glucuronidase reaction product export pitavastatin, periplasmatic, no gene assigned.
- pitavastatin [extracellular space] ⇌ pitavastatin [periplasm]. pitavastatin diffusion extracellular to periplasm, no gene assigned.
- pravastatin glucuronide [extracellular space] ⇌ pravastatin glucuronide [periplasm]. pravastatin glucuronide diffusion extracellular to periplasm, no gene assigned.
- H+ [periplasm] + pravastatin glucuronide [periplasm] → H+ [cytosol] + pravastatin glucuronide [cytosol]. Glucuronate transport in via proton symport pravastatin glucuronide, periplasmatic, no gene assigned.
- pravastatin [cytosol] → pravastatin [periplasm]. beta-glucuronidase reaction product export pravastatin, periplasmatic, no gene assigned.
- pravastatin [extracellular space] ⇌ pravastatin [periplasm]. pravastatin diffusion extracellular to periplasm, no gene assigned.
- Pyridoxamine [extracellular space] ⇌ Pyridoxamine [periplasm]. Pyridoxamine diffusion extracellular to periplasm, no gene assigned.
- ATP [cytosol] + H2O [cytosol] + Pyridoxamine [periplasm] → ADP [cytosol] + H+ [cytosol] + phosphate [cytosol] + Pyridoxamine [cytosol]. Pyridoxamine transport via ECF transporter, periplasmatic, no gene assigned.
- Pyridoxine [extracellular space] ⇌ Pyridoxine [periplasm]. Pyridoxine diffusion extracellular to periplasm, no gene assigned.
- ATP [cytosol] + H2O [cytosol] + Pyridoxine [periplasm] → ADP [cytosol] + H+ [cytosol] + phosphate [cytosol] + Pyridoxine [cytosol]. Pyridoxine transport via ECF transporter, periplasmatic, no gene assigned.
- Pyridoxal [extracellular space] ⇌ Pyridoxal [periplasm]. Pyridoxal diffusion extracellular to periplasm, no gene assigned.
- ATP [cytosol] + H2O [cytosol] + Pyridoxal [periplasm] → ADP [cytosol] + H+ [cytosol] + phosphate [cytosol] + Pyridoxal [cytosol]. Pyridoxal transport via ECF transporter, periplasmatic, no gene assigned.
- Lactam N-Glucuronide Of R406 [extracellular space] ⇌ Lactam N-Glucuronide Of R406 [periplasm]. Lactam N-Glucuronide Of R406 diffusion extracellular to periplasm, no gene assigned.
- H+ [periplasm] + Lactam N-Glucuronide Of R406 [periplasm] → H+ [cytosol] + Lactam N-Glucuronide Of R406 [cytosol]. Glucuronate transport in via proton symport Lactam N-Glucuronide Of R406, periplasmatic, no gene assigned.
- R406 [cytosol] → R406 [periplasm]. beta-glucuronidase reaction product export R406, periplasmatic, no gene assigned.
- R406 [extracellular space] ⇌ R406 [periplasm]. R406 diffusion extracellular to periplasm, no gene assigned.
- Glucuronide R529 [extracellular space] ⇌ Glucuronide R529 [periplasm]. Glucuronide R529 diffusion extracellular to periplasm, no gene assigned.
- H+ [periplasm] + Glucuronide R529 [periplasm] → H+ [cytosol] + Glucuronide R529 [cytosol]. Glucuronate transport in via proton symport Glucuronide R529, periplasmatic, no gene assigned.
- R529 [cytosol] → R529 [periplasm]. beta-glucuronidase reaction product export R529, periplasmatic, no gene assigned.
- R529 [extracellular space] ⇌ R529 [periplasm]. R529 diffusion extracellular to periplasm, no gene assigned.
- R788 (Fostamatinib) [extracellular space] ⇌ R788 (Fostamatinib) [periplasm]. R788 (Fostamatinib) diffusion extracellular to periplasm, no gene assigned.
- regorafenib-N-ß-glucuronide [extracellular space] ⇌ regorafenib-N-ß-glucuronide [periplasm]. regorafenib-N-?î?Ö-glucuronide diffusion extracellular to periplasm, no gene assigned.
- H+ [periplasm] + regorafenib-N-ß-glucuronide [periplasm] → H+ [cytosol] + regorafenib-N-ß-glucuronide [cytosol]. Glucuronate transport in via proton symport regorafenib-glucuronide, periplasmatic, no gene assigned.
- Regorafenib [cytosol] → Regorafenib [periplasm]. beta-glucuronidase reaction product export regorafenib, periplasmatic, no gene assigned.
- Regorafenib [extracellular space] ⇌ Regorafenib [periplasm]. Regorafenib diffusion extracellular to periplasm, no gene assigned.
- Repaglinide Acyl-Beta-D-Glucuronide [extracellular space] ⇌ Repaglinide Acyl-Beta-D-Glucuronide [periplasm]. Repaglinide Acyl-Beta-D-Glucuronide diffusion extracellular to periplasm, no gene assigned.
- H+ [periplasm] + Repaglinide Acyl-Beta-D-Glucuronide [periplasm] → H+ [cytosol] + Repaglinide Acyl-Beta-D-Glucuronide [cytosol]. Glucuronate transport in via proton symport Repaglinide Acyl-Beta-D-Glucuronide, periplasmatic, no gene assigned.
- Repaglinide [cytosol] → Repaglinide [periplasm]. beta-glucuronidase reaction product export Repaglinide, periplasmatic, no gene assigned.
- Repaglinide [extracellular space] ⇌ Repaglinide [periplasm]. Repaglinide diffusion extracellular to periplasm, no gene assigned.
- Riboflavin [extracellular space] ⇌ Riboflavin [periplasm]. Riboflavin diffusion extracellular to periplasm, no gene assigned.
- H+ [periplasm] + Riboflavin [periplasm] ⇌ H+ [cytosol] + Riboflavin [cytosol]. riboflavin transport in via proton symport reversible, periplasmatic, no gene assigned.
- D-ribose [extracellular space] ⇌ D-ribose [periplasm]. D-ribose diffusion extracellular to periplasm, no gene assigned.
- ATP [cytosol] + H2O [cytosol] + D-ribose [periplasm] → ADP [cytosol] + H+ [cytosol] + phosphate [cytosol] + D-ribose [cytosol]. D-ribose transport via ABC system, periplasmatic (EC 3.6.3.17), no gene assigned.
- ATP [cytosol] + H2O [cytosol] + D-ribose [cytosol] → ADP [cytosol] + H+ [cytosol] + phosphate [cytosol] + D-ribose [periplasm]. D-ribose transport out via ABC system, periplasmatic, no gene assigned.
- L-Rhamnose [extracellular space] ⇌ L-Rhamnose [periplasm]. L-Rhamnose diffusion extracellular to periplasm, no gene assigned.
- H+ [periplasm] + L-Rhamnose [periplasm] ⇌ H+ [cytosol] + L-Rhamnose [cytosol]. L-rhamnose transport via proton symport, periplasmatic, no gene assigned.
- SKF 104557 Carbamyl Glucuronide [extracellular space] ⇌ SKF 104557 Carbamyl Glucuronide [periplasm]. SKF 104557 Carbamyl Glucuronide diffusion extracellular to periplasm, no gene assigned.
- H+ [periplasm] + SKF 104557 Carbamyl Glucuronide [periplasm] → H+ [cytosol] + SKF 104557 Carbamyl Glucuronide [cytosol]. Glucuronate transport in via proton symport SKF 104557 Carbamyl Glucuronide, periplasmatic, no gene assigned.
- SKF 104557 (N-Despropyl Ropinirole) [cytosol] → SKF 104557 (N-Despropyl Ropinirole) [periplasm]. beta-glucuronidase reaction product export SKF 104557  (N-Despropyl Ropinirole), periplasmatic, no gene assigned.
- SKF 104557 (N-Despropyl Ropinirole) [extracellular space] ⇌ SKF 104557 (N-Despropyl Ropinirole) [periplasm]. SKF 104557  (N-Despropyl Ropinirole) diffusion extracellular to periplasm, no gene assigned.
- SKF 96990 Glucuronide [extracellular space] ⇌ SKF 96990 Glucuronide [periplasm]. SKF 96990 Glucuronide diffusion extracellular to periplasm, no gene assigned.
- H+ [periplasm] + SKF 96990 Glucuronide [periplasm] → H+ [cytosol] + SKF 96990 Glucuronide [cytosol]. Glucuronate transport in via proton symport SKF 96990 Glucuronide, periplasmatic, no gene assigned.
- SKF 96990 [cytosol] → SKF 96990 [periplasm]. beta-glucuronidase reaction product export SKF 96990, periplasmatic, no gene assigned.
- SKF 96990 [extracellular space] ⇌ SKF 96990 [periplasm]. SKF 96990 diffusion extracellular to periplasm, no gene assigned.
- SKF 89124 Glucuronide [extracellular space] ⇌ SKF 89124 Glucuronide [periplasm]. SKF 89124 Glucuronide diffusion extracellular to periplasm, no gene assigned.
- H+ [periplasm] + SKF 89124 Glucuronide [periplasm] → H+ [cytosol] + SKF 89124 Glucuronide [cytosol]. Glucuronate transport in via proton symport SKF 89124 Glucuronide, periplasmatic, no gene assigned.
- Hydroxy Ropinirole [cytosol] → Hydroxy Ropinirole [periplasm]. beta-glucuronidase reaction product export Hydroxy Ropinirole, periplasmatic, no gene assigned.
- Hydroxy Ropinirole [extracellular space] ⇌ Hydroxy Ropinirole [periplasm]. Hydroxy Ropinirole diffusion extracellular to periplasm, no gene assigned.
- rosuvastatin-glucuronide [extracellular space] ⇌ rosuvastatin-glucuronide [periplasm]. rosuvastatin-glucuronide diffusion extracellular to periplasm, no gene assigned.
- H+ [periplasm] + rosuvastatin-glucuronide [periplasm] → H+ [cytosol] + rosuvastatin-glucuronide [cytosol]. Glucuronate transport in via proton symport rosuvastatin-glucuronide, periplasmatic, no gene assigned.
- rosuvastatin [cytosol] → rosuvastatin [periplasm]. beta-glucuronidase reaction product export rosuvastatin, periplasmatic, no gene assigned.
- rosuvastatin [extracellular space] ⇌ rosuvastatin [periplasm]. rosuvastatin diffusion extracellular to periplasm, no gene assigned.
- R-6-Hydroxywarfarin Glucuronate [extracellular space] ⇌ R-6-Hydroxywarfarin Glucuronate [periplasm]. R-6-Hydroxywarfarin Glucuronate diffusion extracellular to periplasm, no gene assigned.
- R-6-Hydroxywarfarin Glucuronate [periplasm] + H+ [periplasm] → R-6-Hydroxywarfarin Glucuronate [cytosol] + H+ [cytosol]. Glucuronate transport in via proton symport R-6-Hydroxywarfarin Glucuronate, periplasmatic, no gene assigned.
- R-6-Hydroxywarfarin [cytosol] → R-6-Hydroxywarfarin [periplasm]. beta-glucuronidase reaction product export R-6-Hydroxywarfarin, periplasmatic, no gene assigned.
- R-6-Hydroxywarfarin [extracellular space] ⇌ R-6-Hydroxywarfarin [periplasm]. R-6-Hydroxywarfarin diffusion extracellular to periplasm, no gene assigned.
- R-7-Hydroxy Warfarin Glucuronate [extracellular space] ⇌ R-7-Hydroxy Warfarin Glucuronate [periplasm]. R-7-Hydroxy Warfarin Glucuronate diffusion extracellular to periplasm, no gene assigned.
- R-7-Hydroxy Warfarin Glucuronate [periplasm] + H+ [periplasm] → R-7-Hydroxy Warfarin Glucuronate [cytosol] + H+ [cytosol]. Glucuronate transport in via proton symport R-7-Hydroxy Warfarin Glucuronate, periplasmatic, no gene assigned.
- R-7-Hydroxywarfarin [cytosol] → R-7-Hydroxywarfarin [periplasm]. beta-glucuronidase reaction product export R-7-Hydroxywarfarin, periplasmatic, no gene assigned.
- R-7-Hydroxywarfarin [extracellular space] ⇌ R-7-Hydroxywarfarin [periplasm]. R-7-Hydroxywarfarin diffusion extracellular to periplasm, no gene assigned.
- R-8-Hydroxywarfarin Glucuronate [extracellular space] ⇌ R-8-Hydroxywarfarin Glucuronate [periplasm]. R-8-Hydroxywarfarin Glucuronate diffusion extracellular to periplasm, no gene assigned.
- R-8-Hydroxywarfarin Glucuronate [periplasm] + H+ [periplasm] → R-8-Hydroxywarfarin Glucuronate [cytosol] + H+ [cytosol]. Glucuronate transport in via proton symport R-8-Hydroxywarfarin Glucuronate, periplasmatic, no gene assigned.
- R-8-Hydroxywarfarin [cytosol] → R-8-Hydroxywarfarin [periplasm]. beta-glucuronidase reaction product export R-8-Hydroxywarfarin, periplasmatic, no gene assigned.
- R-8-Hydroxywarfarin [extracellular space] ⇌ R-8-Hydroxywarfarin [periplasm]. R-8-Hydroxywarfarin diffusion extracellular to periplasm, no gene assigned.
- Salicin [extracellular space] ⇌ Salicin [periplasm]. Salicin diffusion extracellular to periplasm, no gene assigned.
- Phosphoenolpyruvate [cytosol] + Salicin [periplasm] → Pyruvate [cytosol] + Salicin 6-phosphate [cytosol]. salicin transport via PEP:Pyr PTS, periplasmatic, no gene assigned.
- D-glucitol [extracellular space] ⇌ D-glucitol [periplasm]. D-glucitol diffusion extracellular to periplasm, no gene assigned.
- Phosphoenolpyruvate [cytosol] + D-glucitol [periplasm] → Pyruvate [cytosol] + D-Sorbitol 6-phosphate [cytosol]. D sorbitol transport via PEPPyr PTS, periplasmatic, no gene assigned.
- Sb-611855 (Intermediate Of M3) [cytosol] → Sb-611855 (Intermediate Of M3) [periplasm]. beta-glucuronidase reaction product export Sb-611855 (Intermediate Of M3), periplasmatic, no gene assigned.
- Sb-611855 (Intermediate Of M3) [extracellular space] ⇌ Sb-611855 (Intermediate Of M3) [periplasm]. Sb-611855 (Intermediate Of M3) diffusion extracellular to periplasm, no gene assigned.
- Sb_Y (Intermediate Of M4) [cytosol] → Sb_Y (Intermediate Of M4) [periplasm]. beta-glucuronidase reaction product export Sb_Y (Intermediate Of M4), periplasmatic, no gene assigned.
- Sb_Y (Intermediate Of M4) [extracellular space] ⇌ Sb_Y (Intermediate Of M4) [periplasm]. Sb_Y (Intermediate Of M4) diffusion extracellular to periplasm, no gene assigned.
- SCH 488128 [extracellular space] ⇌ SCH 488128 [periplasm]. SCH 488128 diffusion extracellular to periplasm, no gene assigned.
- H+ [periplasm] + SCH 488128 [periplasm] → H+ [cytosol] + SCH 488128 [cytosol]. Glucuronate transport in via proton symport SCH 488128, periplasmatic, no gene assigned.
- SCH 57871 Glucuronide [extracellular space] ⇌ SCH 57871 Glucuronide [periplasm]. SCH 57871 Glucuronide diffusion extracellular to periplasm, no gene assigned.
- H+ [periplasm] + SCH 57871 Glucuronide [periplasm] → H+ [cytosol] + SCH 57871 Glucuronide [cytosol]. Glucuronate transport in via proton symport SCH 57871 Glucuronide, periplasmatic, no gene assigned.
- SCH 57871 [cytosol] → SCH 57871 [periplasm]. beta-glucuronidase reaction product export SCH 57871, periplasmatic, no gene assigned.
- SCH 57871 [extracellular space] ⇌ SCH 57871 [periplasm]. SCH 57871 diffusion extracellular to periplasm, no gene assigned.
- selenite [extracellular space] ⇌ selenite [periplasm]. selenite diffusion extracellular to periplasm, no gene assigned.
- selenate [extracellular space] ⇌ selenate [periplasm]. selenate diffusion extracellular to periplasm, no gene assigned.
- D-serine [extracellular space] ⇌ D-serine [periplasm]. D-serine diffusion extracellular to periplasm, no gene assigned.